AGORA2 Enterococcus faecium E1133: Glutamate metabolism
Organism: Enterococcus faecium E1133
5 reactions and 5 genes.

reaction | equation | compartment | EC | gene rule | PMID
glutamate racemase | D-Glutamate ⇌ L-glutamate | cytosol | 5.1.1.3 | 1138890.3.661.peg | -
L-Alanine Transaminase | 2-Oxoglutarate + L-alanine ⇌ L-glutamate + Pyruvate | cytosol | 2.6.1.2 | 1138890.3.778.peg | -
Glutamine Synthetase | ATP + L-glutamate + Ammonium → ADP + L-glutamine + H+ + phosphate | cytosol | 6.3.1.2 | 1138890.3.1152_18.peg | -
glutaminase | L-glutamine + H2O → L-glutamate + Ammonium | cytosol | 1.4.1.13, 1.4.7.1, 3.5.1.2, 3.5.1.38, 4.3.3.6, 6.3.4.2, 6.3.5.2, 6.3.5.4, 6.3.5.5 | 1138890.3.444.peg | -
glutamate dehydrogenase (NADP) | L-glutamate + H2O + NADP+ ⇌ 2-Oxoglutarate + H+ + NADPH + Ammonium | cytosol | 1.4.1.4 | 1138890.3.1346_8.peg | -

Genes: 1138890.3.778.peg, 1138890.3.1152_18.peg, 1138890.3.1346_8.peg, 1138890.3.444.peg, 1138890.3.661.peg